Pathway: Nucleotide metabolism - Vreelandella olivaria
KEGG pathway hol01232
Organism: Vreelandella olivaria (Prokaryotes > Bacteria > other Gammaproteobacteria > Vreelandella)
Genes are placed on KEGG's reference pathway by orthology. The organism may not use every step.
Class: Pathway map

[Guanine ribonucleotide biosynthesis, IMP => GDP,GTP (module M00050, complete in this genome)]
Step 1: IMP => Xanthosine 5'-phosphate. IMP + NAD+ + H2O <=> Xanthosine 5'-phosphate + NADH + H+ (R01130, EC 1.1.1.205). Catalysed by IMP dehydrogenase: HORIV_11790.
Step 2: Xanthosine 5'-phosphate => GMP. ATP + Xanthosine 5'-phosphate + Ammonia <=> AMP + Diphosphate + GMP (R01230, EC 6.3.5.2). Catalysed by GMP synthase (glutamine-hydrolysing): HORIV_11800, HORIV_11820, HORIV_16100. Alternatively: ATP + Xanthosine 5'-phosphate + L-Glutamine + H2O <=> AMP + Diphosphate + GMP + L-Glutamate (R01231, EC 6.3.5.2). Catalysed by GMP synthase (glutamine-hydrolysing): HORIV_11800, HORIV_11820, HORIV_16100.
Step 3: GMP <=> GDP. ATP + GMP <=> ADP + GDP (R00332, EC 2.7.4.8). Catalysed by guanylate kinase: gmk (HORIV_72310).
Step 4: GDP <=> GTP. ATP + GDP <=> ADP + GTP (R00330, EC 2.7.4.6). Catalysed by nucleoside-diphosphate kinase: ndk (HORIV_09450).

[Pyrimidine ribonucleotide biosynthesis, UMP => UDP/UTP,CDP/CTP (module M00052, complete in this genome)]
Step 1: UMP <=> UDP. ATP + UMP <=> ADP + UDP (R00158, EC 2.7.4.22). Catalysed by uridylate kinase: pyrH (HORIV_07120).
Step 2: UDP <=> UTP. ATP + UDP <=> ADP + UTP (R00156, EC 2.7.4.6). Catalysed by nucleoside-diphosphate kinase: ndk.
Step 3: UTP => CTP. ATP + UTP + Ammonia <=> ADP + Orthophosphate + CTP (R00571, EC 6.3.4.2). Catalysed by CTP synthase: pyrG (HORIV_10870). Alternatively: ATP + UTP + L-Glutamine + H2O <=> ADP + Orthophosphate + CTP + L-Glutamate (R00573, EC 6.3.4.2). Catalysed by CTP synthase: pyrG.
Step 4: CTP <=> CDP. ATP + CDP <=> ADP + CTP (R00570, EC 2.7.4.6). Catalysed by nucleoside-diphosphate kinase: ndk.

[Adenine ribonucleotide degradation, AMP => Urate (module M00958, complete in this genome)]
Step 1: AMP => IMP. Reaction R00181. No gene is listed for this step.
Step 2: IMP => Inosine. IMP + H2O <=> Inosine + Orthophosphate (R01126, EC 3.1.3.5, 3.1.3.-). Catalysed by 5'/3'-nucleotidase: HORIV_51860; GMP/IMP 5'-nucleotidase: HORIV_21900.
Step 3: From the substrate of step 1: AMP => Adenosine. AMP + H2O <=> Adenosine + Orthophosphate (R00183, EC 3.1.3.5). Catalysed by 5'/3'-nucleotidase: HORIV_51860.
Step 4: Adenosine => Inosine. Adenosine + H2O <=> Inosine + Ammonia (R01560, EC 3.5.4.4). Catalysed by purine-nucleoside/S-methyl-5'-thioadenosine phosphorylase / adenosine deaminase: HORIV_57470.
Step 5: Inosine <=> Hypoxanthine. Inosine + Orthophosphate <=> Hypoxanthine + alpha-D-Ribose 1-phosphate (R01863, EC 2.4.2.1). Catalysed by purine-nucleoside phosphorylase: HORIV_16420; purine-nucleoside/S-methyl-5'-thioadenosine phosphorylase / adenosine deaminase: HORIV_57470.
Step 6: Hypoxanthine => Xanthine. Hypoxanthine + NAD+ + H2O <=> Xanthine + NADH + H+ (R01768, EC 1.17.1.4). Catalysed by xanthine dehydrogenase YagR molybdenum-binding subunit: HORIV_69300; xanthine dehydrogenase YagS FAD-binding subunit: HORIV_69340; xanthine dehydrogenase small subunit: HORIV_33140; xanthine dehydrogenase large subunit: HORIV_33110; xanthine dehydrogenase YagT iron-sulfur-binding subunit: HORIV_69360.
Step 7: Xanthine => Urate. Xanthine + NAD+ + H2O <=> Urate + NADH + H+ (R02103, EC 1.17.1.4). Catalysed by xanthine dehydrogenase YagR molybdenum-binding subunit: HORIV_69300; xanthine dehydrogenase YagS FAD-binding subunit: HORIV_69340; xanthine dehydrogenase small subunit: HORIV_33140; xanthine dehydrogenase large subunit: HORIV_33110; xanthine dehydrogenase YagT iron-sulfur-binding subunit: HORIV_69360.

[Adenine ribonucleotide biosynthesis, IMP => ADP,ATP (module M00049, complete in this genome)]
Step 1: IMP => N6-(1,2-Dicarboxyethyl)-AMP. GTP + IMP + L-Aspartate <=> GDP + Orthophosphate + N6-(1,2-Dicarboxyethyl)-AMP (R01135, EC 6.3.4.4). Catalysed by adenylosuccinate synthase: purA (HORIV_25540).
Step 2: N6-(1,2-Dicarboxyethyl)-AMP => AMP. N6-(1,2-Dicarboxyethyl)-AMP <=> Fumarate + AMP (R01083, EC 4.3.2.2). Catalysed by adenylosuccinate lyase: HORIV_19530.
Step 3: AMP <=> ADP. ATP + AMP <=> 2 ADP (R00127, EC 2.7.4.3). Catalysed by adenylate kinase: HORIV_55010, HORIV_55020.
Step 4: ADP <=> ATP. ATP + NDP <=> ADP + Nucleoside triphosphate (R00331, EC 2.7.4.6). Catalysed by nucleoside-diphosphate kinase: ndk.

[Guanine ribonucleotide degradation, GMP => Urate (module M00959, complete in this genome)]
Step 1: GMP => Guanosine. GMP + H2O <=> Guanosine + Orthophosphate (R01227, EC 3.1.3.5, 3.1.3.-). Catalysed by 5'/3'-nucleotidase: HORIV_51860; GMP/IMP 5'-nucleotidase: HORIV_21900.
Step 2: Guanosine <=> Guanine. Guanosine + Orthophosphate <=> Guanine + alpha-D-Ribose 1-phosphate (R02147, EC 2.4.2.1). Catalysed by purine-nucleoside phosphorylase: HORIV_16420; purine-nucleoside/S-methyl-5'-thioadenosine phosphorylase / adenosine deaminase: HORIV_57470.
Step 3: Guanine => Xanthine. Guanine + H2O <=> Xanthine + Ammonia (R01676, EC 3.5.4.3). Catalysed by guanine deaminase: HORIV_33080.
Step 4: Xanthine => Urate. Reaction R02103 (HORIV_69300, HORIV_69340, HORIV_33140, HORIV_33110, HORIV_69360), as in step 7 of module M00958.

[Deoxyribonucleotide biosynthesis, ADP/GDP/CDP/UDP => dATP/dGTP/dCTP/dUTP (module M00053, partly present)]
Step 1: ADP => dADP. dADP + Thioredoxin disulfide + H2O <=> Thioredoxin + ADP (R02017, EC 1.17.4.1). Catalysed by ribonucleoside-diphosphate reductase alpha chain: HORIV_01650, HORIV_27570, HORIV_27600.
Step 2: dADP <=> dATP. ATP + dADP <=> ADP + dATP (R01137, EC 2.7.4.6). Catalysed by nucleoside-diphosphate kinase: ndk.
Step 3: New starting compound: GDP => dGDP. dGDP + Thioredoxin disulfide + H2O <=> GDP + Thioredoxin (R02019, EC 1.17.4.1). Catalysed by ribonucleoside-diphosphate reductase alpha chain: HORIV_01650, HORIV_27570, HORIV_27600.
Step 4: dGDP <=> dGTP. ATP + dGDP <=> ADP + dGTP (R01857, EC 2.7.4.6). Catalysed by nucleoside-diphosphate kinase: ndk.
Step 5: New starting compound: CDP => dCDP. dCDP + Thioredoxin disulfide + H2O <=> Thioredoxin + CDP (R02024, EC 1.17.4.1). Catalysed by ribonucleoside-diphosphate reductase alpha chain: HORIV_01650, HORIV_27570, HORIV_27600.
Step 6: dCDP <=> dCTP. ATP + dCDP <=> ADP + dCTP (R02326, EC 2.7.4.6). Catalysed by nucleoside-diphosphate kinase: ndk.
Step 7: New starting compound: UDP <=> dUDP. dUDP + Thioredoxin disulfide + H2O <=> Thioredoxin + UDP (R02018, EC 1.17.4.1). Catalysed by ribonucleoside-diphosphate reductase alpha chain: HORIV_01650, HORIV_27570, HORIV_27600.
Step 8: dUDP <=> dUTP. ATP + dUDP <=> ADP + dUTP (R02331, EC 2.7.4.6). Catalysed by nucleoside-diphosphate kinase: ndk.

[Pyrimidine deoxyribonucleotide biosynthesis, UDP => dTTP (module M00938, partly present)]
Step 1: UDP <=> dUDP. Reaction R02018 (HORIV_01650, HORIV_27570, HORIV_27600), as in step 7 of module M00053.
Step 2: dUDP <=> dUTP. Reaction R02331 (ndk), as in step 8 of module M00053.
Step 3: dUTP => dUMP. dUTP + H2O <=> dUMP + Diphosphate (R02100, EC 3.6.1.23). Catalysed by dUTP diphosphatase: dut (HORIV_06790).
Step 4: dUMP => dTMP. dUMP + 5,10-Methylenetetrahydrofolate <=> Dihydrofolate + dTMP (R02101, EC 2.1.1.45). Catalysed by thymidylate synthase: HORIV_22530.
Step 5: dTMP => dTDP. ATP + dTMP <=> ADP + dTDP (R02094, EC 2.7.4.9). Catalysed by dTMP kinase: HORIV_27290.
Step 6: dTDP <=> dTTP. ATP + dTDP <=> ADP + dTTP (R02093, EC 2.7.4.6). Catalysed by nucleoside-diphosphate kinase: ndk.

[Further reactions]
  AMP => Adenine. AMP + H2O <=> Adenine + D-Ribose 5-phosphate (R00182, EC 3.2.2.4). Catalysed by pyrimidine/purine-5'-nucleotide nucleosidase: HORIV_37510.
  Adenine <=> AMP. AMP + Diphosphate <=> Adenine + 5-Phospho-alpha-D-ribose 1-diphosphate (R00190, EC 2.4.2.7). Catalysed by adenine phosphoribosyltransferase: apt (HORIV_32290).
  Adenine => Hypoxanthine. Adenine + H2O <=> Hypoxanthine + Ammonia (R01244, EC 3.5.4.2). Catalysed by adenine deaminase: HORIV_33020.
  Hypoxanthine => IMP. IMP + Diphosphate <=> Hypoxanthine + 5-Phospho-alpha-D-ribose 1-diphosphate (R01132, EC 2.4.2.8). Catalysed by hypoxanthine phosphoribosyltransferase: HORIV_32530.
  dGTP => Deoxyguanosine. dGTP + H2O <=> Deoxyguanosine + Triphosphate (R01856, EC 3.1.5.1). Catalysed by dGTPase: HORIV_05210.
  dGMP => Deoxyguanosine. dGMP + H2O <=> Deoxyguanosine + Orthophosphate (R01968, EC 3.1.3.5). Catalysed by 5'/3'-nucleotidase: HORIV_51860.
  Deoxyguanosine <=> Guanine. Deoxyguanosine + Orthophosphate <=> Guanine + 2-Deoxy-D-ribose 1-phosphate (R01969, EC 2.4.2.1). Catalysed by purine-nucleoside phosphorylase: HORIV_16420.
  Guanine => GMP. GMP + Diphosphate <=> Guanine + 5-Phospho-alpha-D-ribose 1-diphosphate (R01229, EC 2.4.2.22, 2.4.2.8). Catalysed by hypoxanthine phosphoribosyltransferase: HORIV_32530; xanthine phosphoribosyltransferase: gpt (HORIV_32300).
  dGMP <=> dGDP. ATP + dGMP <=> ADP + dGDP (R02090, EC 2.7.4.8). Catalysed by guanylate kinase: gmk.
  CMP => Cytosine. CMP + H2O <=> Cytosine + D-Ribose 5-phosphate (R00510, EC 3.2.2.10). Catalysed by pyrimidine/purine-5'-nucleotide nucleosidase: HORIV_37510.
  Cytosine => Uracil. Cytosine + H2O <=> Uracil + Ammonia (R00974, EC 3.5.4.1). Catalysed by cytosine/creatinine deaminase: codA (HORIV_61490).
  Uracil => UMP. UMP + Diphosphate <=> Uracil + 5-Phospho-alpha-D-ribose 1-diphosphate (R00966, EC 2.4.2.9). Catalysed by uracil phosphoribosyltransferase: upp (HORIV_32330).
  UMP => Uridine. UMP + H2O <=> Uridine + Orthophosphate (R00963, EC 3.1.3.5). Catalysed by 5'/3'-nucleotidase: HORIV_51860.
  UMP => Uracil. UMP + H2O <=> Uracil + D-Ribose 5-phosphate (R12955, EC 3.2.2.10). Catalysed by pyrimidine/purine-5'-nucleotide nucleosidase: HORIV_37510.
  CMP => Cytidine. CMP + H2O <=> Cytidine + Orthophosphate (R00511, EC 3.1.3.5). Catalysed by 5'/3'-nucleotidase: HORIV_51860.
  CMP <=> CDP. ATP + CMP <=> ADP + CDP (R00512, EC 2.7.4.25). Catalysed by CMP/dCMP kinase: HORIV_30850.
  Cytidine => Uridine. Cytidine + H2O <=> Uridine + Ammonia (R01878, EC 3.5.4.5). Catalysed by cytidine deaminase: cdd (HORIV_16400).
  dUMP => dUDP. ATP + dUMP <=> ADP + dUDP (R02098, EC 2.7.4.9). Catalysed by dTMP kinase: HORIV_27290.
  dUMP => Deoxyuridine. dUMP + H2O <=> Deoxyuridine + Orthophosphate (R02102, EC 3.1.3.5). Catalysed by 5'/3'-nucleotidase: HORIV_51860.
  dCMP => Deoxycytidine. dCMP + H2O <=> Deoxycytidine + Orthophosphate (R01664, EC 3.1.3.5). Catalysed by 5'/3'-nucleotidase: HORIV_51860.
  dCMP <=> dCDP. ATP + dCMP <=> ADP + dCDP (R01665, EC 2.7.4.25). Catalysed by CMP/dCMP kinase: HORIV_30850.
  Deoxycytidine => Deoxyuridine. Deoxycytidine + H2O <=> Deoxyuridine + Ammonia (R02485, EC 3.5.4.5). Catalysed by cytidine deaminase: cdd.
  dCTP => dUTP. dCTP + H2O <=> dUTP + Ammonia (R02325, EC 3.5.4.13). Catalysed by dCTP deaminase: HORIV_32070.
  dTMP => Thymidine. dTMP + H2O <=> Thymidine + Orthophosphate (R01569, EC 3.1.3.5). Catalysed by 5'/3'-nucleotidase: HORIV_51860.
  dTMP => Thymine. dTMP + H2O <=> Thymine + 2-Deoxy-D-ribose 1-phosphate (R12956, EC 3.2.2.10). Catalysed by pyrimidine/purine-5'-nucleotide nucleosidase: HORIV_37510.
  Thymidine <=> Thymine. Thymidine + Orthophosphate <=> Thymine + 2-Deoxy-D-ribose 1-phosphate (R01570, EC 2.4.2.4). Catalysed by thymidine phosphorylase: deoA (HORIV_16440).
  dTTP => dTMP. dTTP + H2O <=> dTMP + Diphosphate (R11323, EC 3.6.1.9, 3.6.1.-). Catalysed by nucleoside triphosphate diphosphatase: mazG (HORIV_28090); nucleoside triphosphate pyrophosphatase: HORIV_25890.
  Adenosine <=> Adenine. Adenosine + Orthophosphate <=> Adenine + alpha-D-Ribose 1-phosphate (R01561, EC 2.4.2.1). Catalysed by purine-nucleoside phosphorylase: HORIV_16420; purine-nucleoside/S-methyl-5'-thioadenosine phosphorylase / adenosine deaminase: HORIV_57470.
  Xanthine => Xanthosine 5'-phosphate. Xanthosine 5'-phosphate + Diphosphate <=> Xanthine + 5-Phospho-alpha-D-ribose 1-diphosphate (R02142, EC 2.4.2.22, 2.4.2.8). Catalysed by hypoxanthine phosphoribosyltransferase: HORIV_32530; xanthine phosphoribosyltransferase: gpt.
  Xanthosine 5'-phosphate => Xanthosine. Xanthosine 5'-phosphate + H2O <=> Xanthosine + Orthophosphate (R02719, EC 3.1.3.5). Catalysed by 5'/3'-nucleotidase: HORIV_51860.
  Xanthosine <=> Xanthine. Xanthosine + Orthophosphate <=> Xanthine + alpha-D-Ribose 1-phosphate (R02297, EC 2.4.2.1). Catalysed by purine-nucleoside phosphorylase: HORIV_16420.
  ATP => AMP. ATP + H2O <=> AMP + Diphosphate (R00087, EC 3.6.1.9). Catalysed by nucleoside triphosphate diphosphatase: mazG.
  ATP => dATP. ATP + Formate <=> dATP + CO2 + H2O (R11634, EC 1.1.98.6). Catalysed by ribonucleoside-triphosphate reductase (formate): HORIV_37790.
  GTP => GMP. GTP + H2O <=> GMP + Diphosphate (R00426, EC 3.6.1.9). Catalysed by nucleoside triphosphate diphosphatase: mazG.
  GTP => dGTP. GTP + Formate <=> dGTP + CO2 + H2O (R11633, EC 1.1.98.6). Catalysed by ribonucleoside-triphosphate reductase (formate): HORIV_37790.
  UTP => UMP. UTP + H2O <=> UMP + Diphosphate (R00662, EC 3.6.1.9, 3.6.1.-). Catalysed by nucleoside triphosphate diphosphatase: mazG; nucleoside triphosphate pyrophosphatase: HORIV_25890.
  UTP => dUTP. UTP + Formate <=> dUTP + CO2 + H2O (R11635, EC 1.1.98.6). Catalysed by ribonucleoside-triphosphate reductase (formate): HORIV_37790.
  CTP => CMP. CTP + H2O <=> CMP + Diphosphate (R00515, EC 3.6.1.9, 3.6.1.-). Catalysed by nucleoside triphosphate diphosphatase: mazG; nucleoside triphosphate pyrophosphatase: HORIV_25890.
  CTP => dCTP. CTP + Formate <=> dCTP + CO2 + H2O (R11636, EC 1.1.98.6). Catalysed by ribonucleoside-triphosphate reductase (formate): HORIV_37790.
  XTP => Xanthosine 5'-phosphate. XTP + H2O <=> Xanthosine 5'-phosphate + Diphosphate (R02720, EC 3.6.1.66). Catalysed by XTP/dITP diphosphohydrolase: rdgB (HORIV_73670).
  dIDP <=> dITP. ATP + dIDP <=> ADP + dITP (R03530, EC 2.7.4.6). Catalysed by nucleoside-diphosphate kinase: ndk.
  dITP => 2'-Deoxyinosine 5'-phosphate. dITP + H2O <=> 2'-Deoxyinosine 5'-phosphate + Diphosphate (R03531, EC 3.6.1.66). Catalysed by XTP/dITP diphosphohydrolase: rdgB.
  2'-Deoxyinosine 5'-phosphate => Deoxyinosine. 2'-Deoxyinosine 5'-phosphate + H2O <=> Deoxyinosine + Orthophosphate (R12958, EC 3.1.3.5). Catalysed by 5'/3'-nucleotidase: HORIV_51860.
  Deoxyinosine <=> Hypoxanthine. Deoxyinosine + Orthophosphate <=> Hypoxanthine + 2-Deoxy-D-ribose 1-phosphate (R02748, EC 2.4.2.1). Catalysed by purine-nucleoside phosphorylase: HORIV_16420.
  IDP <=> ITP. ATP + IDP <=> ADP + ITP (R00722, EC 2.7.4.6). Catalysed by nucleoside-diphosphate kinase: ndk.
  dAMP <=> dADP. ATP + dAMP <=> ADP + dADP (R01547, EC 2.7.4.3). Catalysed by adenylate kinase: HORIV_55010, HORIV_55020.
  dAMP => Deoxyadenosine. dAMP + H2O <=> Deoxyadenosine + Orthophosphate (R02088, EC 3.1.3.5). Catalysed by 5'/3'-nucleotidase: HORIV_51860.
  Deoxyadenosine <=> Adenine. Deoxyadenosine + Orthophosphate <=> Adenine + 2-Deoxy-D-ribose 1-phosphate (R02557, EC 2.4.2.1). Catalysed by purine-nucleoside phosphorylase: HORIV_16420.

[Modules complete in this genome]
  Adenine ribonucleotide biosynthesis, IMP => ADP,ATP (M00049)
  Guanine ribonucleotide biosynthesis, IMP => GDP,GTP (M00050)
  Pyrimidine ribonucleotide biosynthesis, UMP => UDP/UTP,CDP/CTP (M00052)
  Guanine ribonucleotide degradation, GMP => Urate (M00959)
  Adenine ribonucleotide degradation, AMP => Urate (M00958)
